Oscillatoria-nigro-viridis (paromita98/RECONSTRUCTION-OF-GENOME-SCALE-METABOLIC-MODEL): biotin biosynthesis from 8-amino-7-oxononanoate I
Organism: an organism or community that the file does not name
3 reactions and 2 genes.

1. S-Adenosyl-L-methionine:8-amino-7-oxononanoate aminotransferase, EC 2.6.1.62
   S-Adenosyl-L-methionine + 8-Amino-7-oxononanoate <=> 7-8-Diaminononanoate + S-Adenosyl-4-methylthio-2-oxobutanoate  (cytosol)
   Genes: NC_019729_1_2009408_2010670
   KEGG R03231; MetaNetX MNXR95806

2. 7,8-Diaminononanoate:carbon-dioxide cyclo-ligase, EC 6.3.3.3
   CO2 + ATP + 7-8-Diaminononanoate => Phosphate + 3 H+ + ADP + Dethiobiotin  (cytosol)
   KEGG R03182; MetaNetX MNXR97180

3. Dethiobiotin:sulfur sulfurtransferase, EC 2.8.1.6
   2 S-Adenosyl-L-methionine + S + Dethiobiotin + 2 Reducedferredoxin => 2 L-Methionine + 2 Oxidizedferredoxin + 2 5'-Deoxyadenosine + BIOT  (cytosol)
   Genes: NC_019729_1_2010703_2011659

Genes: NC_019729_1_2009408_2010670, NC_019729_1_2010703_2011659